blankName (saracardoso/Metabolic_Models): Valine, leucine, and isoleucine metabolism
Organism: Homo sapiens
52 reactions and 48 genes.

reaction | equation | compartment | EC | gene rule | PMID
MAR03747 | AKG + valine -> 3-methyl-2-oxobutyrate + glutamate | cytosol | 2.6.1.42 | BCAT1 | -
Formation of 2-Hydroxy-Isovalerate | 3-methyl-2-oxobutyrate + H+ + NADH <-> NAD+ + 2-Hydroxy-Isovalerate | cytosol | 1.1.1.27 | (LDHB and LDHA) or LDHB or LDHA or UEVLD or LDHC or LDHAL6A or LDHAL6B | 1429566
MAR03777 | AKG + isoleucine -> 2-oxo-3-methylvalerate + glutamate | cytosol | 2.6.1.42 | BCAT1 | -
Formation of 2-Hydroxy-3-Methyl-Valerate | 2-oxo-3-methylvalerate + H+ + NADH -> NAD+ + 2-Hydroxy-3-Methyl-Valerate | cytosol | 1.1.1.27 | (LDHB and LDHA) or LDHB or LDHA or UEVLD or LDHC or LDHAL6A or LDHAL6B | 1429566 Closed in the default model.
MAR04797 | 2-methyl-3-oxopropanoate + H2O + NAD+ -> 2 H+ + methylmalonate + NADH | cytosol | 1.2.1.3 | ALDH3A2 or ALDH2 or ALDH1B1 or ALDH9A1 or ALDH7A1 | 10947204, 10989432, 1527093, 16683190, 8120000, 8155713, 8634152, 9787093
MAR06923 | AKG + leucine -> 4-methyl-2-oxopentanoate + glutamate | cytosol | 2.6.1.42, 2.6.1.6 | BCAT1 | -
MAR06924 | 4-methyl-2-oxopentanoate + O2 -> beta-hydroxy-beta-methylbutyrate + CO2 | cytosol | 1.13.11.- | ALOXE3 or ALOX12B or IDO2 | 11027593, 11027593, 11027593, 11027593
MAR03769 | 3-methylcrotonyl-CoA + ubiquinol <-> isovaleryl-CoA + ubiquinone | mitochondria | 1.3.8.4 | IVD | 3597357, 9214289
MAR03773 | 3-methylcrotonyl-CoA + ATP + HCO3- -> 3-methylglutaconyl-CoA + ADP + H+ + Pi | mitochondria | 6.4.1.4 | MCCC1 and MCCC2 | 11401427
MAR03775 | 3-methylglutaconyl-CoA + H2O <-> HMG-CoA | mitochondria | 4.2.1.18 | AUH | 3071703
Formation of 3-Methyl-Glutaconate | 3-methylglutaconyl-CoA + H2O -> CoA + H+ + 3-Methyl-Glutaconate | mitochondria | - | - | 7603789 Closed in the default model.
MAR03790 | 2-methyl-3-oxopropanoate + H2O + O2 -> H+ + H2O2 + methylmalonate | cytosol | 1.2.3.1 | AOX1 | 11569919, 16143537 Closed in the default model.
Glycine N-Acyltransferase, Phenylacetate | glycine + phenylacetyl-CoA -> CoA + H+ + Phenylacetylglycine_phacgly | cytosol | 2.3.1.13 | - | - Closed in the default model.
Formation of 3-Hydroxy-3-Methyl-Glutarate | H2O + HMG-CoA -> CoA + H+ + 3-Hydroxy-3-Methyl-Glutarate | cytosol | - | - | 11755680, 20470824
Formation of 3-Methyl-Glutarate | H+ + NADPH + 3-Methyl-Glutaconate -> NADP+ + 3-Methyl-Glutarate | cytosol | - | - | 20882351, 21050883 Closed in the default model.
Formation of 3-Hydroxy-Isovalerate | H2O + 3-Hydroxyisovaleryl Coenzyme A -> CoA + H+ + 3-Hydroxyisovaleric Acid | mitochondria | - | - | 4684367, 7116632 Closed in the default model.
MAR03206 | 2-methylacetoacetyl-CoA + CoA -> acetyl-CoA + propanoyl-CoA | mitochondria | 2.3.1.16 | HADHA and HADHB and ACAA2 | 10064897, 1121274, 15043762, 2575092, 6378901, 7958339
Acetylation of Isoleucine | acetyl-CoA + isoleucine -> CoA + H+ + Acetyl Isoleucine (Chemspider Id: 9964364) | mitochondria | - | - | 24816252 Closed in the default model.
Acetylation of Leucine | acetyl-CoA + leucine -> CoA + H+ + N-Acetylleucine | mitochondria | - | - | 24816252 Closed in the default model.
MAR03208 | ATP + HCO3- + propanoyl-CoA -> ADP + H+ + methylmalonyl-CoA + Pi | mitochondria | 6.4.1.3 | PCCB and PCCA | 2740237, 6765947
MAR03213 | methylmalonyl-CoA -> (R)-methylmalonyl-CoA | mitochondria | 5.1.99.1 | MCEE | 11481338, 2862845, 3071715, 13934211, 11481338
MAR03215 | (R)-methylmalonyl-CoA -> succinyl-CoA | mitochondria | 5.4.99.2 | MMUT | 2453061, 6124211, 9285782
MAR08787 | H+ + methylmalonyl-CoA -> CO2 + propanoyl-CoA | mitochondria | 4.1.1.9 | MLYCD | -
MAR03211 | propanoyl-CoA + ubiquinone -> acrylyl-CoA + ubiquinol | mitochondria | 1.3.8.7 | ACADM | 10502673, 3597357, 4062874
MAR03796 | AMP + H+ + propanoyl-CoA -> CoA + propinol adenylate | mitochondria | 6.2.1.1, 6.2.1.17 | ACSS3 or ACSS2 or ACSS1 | 10843999, 1924964, 2009071, 2884217, 7341659 Closed in the default model.
(S)-Methylmalonyl Coenzyme A Hydrolase | H2O + methylmalonyl-CoA -> CoA + H+ + methylmalonate | mitochondria | 3.1.2.17 | - | 3071714, 6885824 Closed in the default model.
MAR03763 | CoA + H+ + methylmalonate -> (R)-methylmalonyl-CoA + H2O | mitochondria | 3.1.2.17, 1.2.1.18 | ALDH6A1 | 3071714, 6885824
MAR03744 | AKG + valine -> 3-methyl-2-oxobutyrate + glutamate | mitochondria | 2.6.1.42 | BCAT2 | 12234469, 12504794, 8938168, 9681479, 974100
MAR03748 | 3-methyl-2-oxobutyrate + CoA + NAD+ -> CO2 + isobutyryl-CoA + NADH | mitochondria | 1.2.1.25 | BCKDHB and TMEM91 and BCKDHA | -
MAR06417 | CoA + S-(2-methylpropanoyl)-dihydrolipoamide <-> dihydrolipoamide + isobutyryl-CoA | mitochondria | 2.3.1.168 | DBT | 9665099, 2699399, 9665099, 2699399
MAR03751 | isobutyryl-CoA + ubiquinone -> methacrylyl-CoA + ubiquinol | mitochondria | 1.3.8.1, 1.3.99.12 | ACADS or ACADSB | 12855692, 6401712, 6874697, 3597357
MAR03753 | H2O + methacrylyl-CoA -> 3-hydroxyisobutyryl-CoA | mitochondria | 4.2.1.17 | HADHA and EHHADH and ECHS1 | 10671535, 12467702
MAR03755 | 3-hydroxyisobutyryl-CoA + H2O -> 3-hydroxyisobutyrate + CoA + H+ | mitochondria | 3.1.2.4 | HIBCH | 11580916, 8188708
MAR03757 | 3-hydroxyisobutyrate + NAD+ -> 2-methyl-3-oxopropanoate + H+ + NADH | mitochondria | 1.1.1.31, 1.1.1.35 | HSD17B10 or HIBADH or HADH | 10329704, 10989433, 16466957, 16794601, 6773478, 8313870, 8687463
MAR03761 | 2-methyl-3-oxopropanoate + CoA + NAD+ -> (R)-methylmalonyl-CoA + H+ + NADH | mitochondria | 1.2.1.18 | ALDH6A1 | 10989432, 2768248
MAR03795 | 2-methyl-3-oxopropanoate + CoA + NAD+ -> CO2 + NADH + propanoyl-CoA | mitochondria | 1.2.1.27 | ALDH6A1 | 10989432, 1527093, 2768248, 8120000
MAR08088 | 2-methyl-3-oxopropanoate + glutamate <-> AKG + L-3-amino-isobutanoate | mitochondria | 2.6.1.22 | ABAT | -
MAR03778 | AKG + isoleucine -> 2-oxo-3-methylvalerate + glutamate | mitochondria | 2.6.1.42 | BCAT2 | 12234469, 12504794, 8938168, 9681479, 974100
MAR06419 | 2-oxo-3-methylvalerate + H+ + lipoamide -> CO2 + S-(2-methylbutanoyl)-dihydrolipoamide | mitochondria | 1.2.4.4 | BCKDHB and TMEM91 and BCKDHA | 11839747, 12387880, 15576032
MAR06420 | CoA + S-(2-methylbutanoyl)-dihydrolipoamide -> 2-methylbutyryl-CoA + dihydrolipoamide | mitochondria | 2.3.1.168 | DBT | 1943690
MAR03783 | 2-methylbutyryl-CoA + ubiquinone <-> tiglyl-CoA + ubiquinol | mitochondria | 1.3.8.1, 1.3.99.12 | ACADS or ACADSB | 6401712
MAR03785 | H2O + tiglyl-CoA -> (S)-3-hydroxy-2-methylbutyryl-CoA | mitochondria | 4.2.1.17 | HADHA and EHHADH and ECHS1 | 10671535, 12467702
MAR03823 | (S)-3-hydroxy-2-methylbutyryl-CoA + NAD+ <-> 2-methylacetoacetyl-CoA + H+ + NADH | mitochondria | 1.1.1.178, 1.1.1.35 | HSD17B10 or HADH | 10329704, 7639524, 8687463
Formation of 2-Methyl-3-Hydroxy-Butyrate | (S)-3-hydroxy-2-methylbutyryl-CoA + H2O -> CoA + H+ + 2-Methyl-3-Hydroxy-Butyrate | mitochondria | - | - | 10755375, 1861461, 8487503 Closed in the default model.
MAR03780 | 2-oxo-3-methylvalerate + CoA + NAD+ -> 2-methylbutyryl-CoA + CO2 + NADH | mitochondria | 1.2.1.25 | BCKDHB and TMEM91 and BCKDHA | -
MAR03792 | 2-methyl-3-oxopropanoate + glutamate <-> AKG + D-3-amino-isobutanoate | mitochondria | 2.6.1.22, 2.6.1.40 | AGXT2 or ABAT | 5773299
MAR03765 | AKG + leucine -> 4-methyl-2-oxopentanoate + glutamate | mitochondria | 2.6.1.42, 2.6.1.6 | BCAT2 | 12234469, 12504794, 8938168, 9681479, 974100
MAR06421 | 4-methyl-2-oxopentanoate + H+ + lipoamide -> CO2 + S-(3-methylbutanoyl)-dihydrolipoamide | mitochondria | 1.2.4.4 | BCKDHB and TMEM91 and BCKDHA | 11839747, 12387880, 15576032
MAR06422 | CoA + S-(3-methylbutanoyl)-dihydrolipoamide -> dihydrolipoamide + isovaleryl-CoA | mitochondria | 2.3.1.168 | DBT | 1943690
MAR03767 | 4-methyl-2-oxopentanoate + CoA + NAD+ -> CO2 + isovaleryl-CoA + NADH | mitochondria | 1.2.1.25 | BCKDHB and TMEM91 and BCKDHA | -
MAR03759 | 2-methyl-3-oxopropanoate + H2O + NAD+ -> 2 H+ + methylmalonate + NADH | mitochondria | 1.2.1.3, 1.2.3.1 | ALDH3A2 or ALDH2 or ALDH1B1 or AOX1 or ALDH9A1 or ALDH7A1 | 10947204, 10989432, 1527093, 16683190, 8120000, 8155713, 8634152, 9787093 Closed in the default model.
MAR06416 | 3-methyl-2-oxobutyrate + H+ + lipoamide -> CO2 + S-(2-methylpropanoyl)-dihydrolipoamide | mitochondria | 1.2.4.4 | BCKDHB and TMEM91 and BCKDHA | 11839747, 12387880, 15576032

Genes: HADHA, HADHB, ACAA2, PCCB, PCCA, ACADM, MCEE, MMUT, BCAT1, BCAT2, HSD17B10, HIBADH, HADH, ALDH6A1, ALDH3A2, ALDH2, ALDH1B1, ALDH9A1, ALDH7A1, DBT, BCKDHB, TMEM91, BCKDHA, ALOXE3, ALOX12B, IDO2, ABAT, MLYCD, ACADS, ACADSB, EHHADH, ECHS1, HIBCH, AOX1, IVD, MCCC1, MCCC2, AUH, AGXT2, ACSS3, ACSS2, ACSS1, LDHB, LDHA, UEVLD, LDHC, LDHAL6A, LDHAL6B